Tryptophan metabolism in Escherichia coli KTE186
Subsystem of AGORA2 Escherichia coli KTE186, a genome-scale metabolic model of Escherichia coli KTE186, version 2.01. It holds 18 reactions and 28 genes.

reaction | equation | compartment | EC | gene rule | PMID
5-Hydroxy-L-Tryptophan Decarboxy-Lyase | 5-hydroxy-L-tryptophan + proton => Carbon dioxide + Serotonin | cytosol | 4.1.1.28 | A13I_RS14795 or WP_001005564.1 | -
5-Hydroxykynurenamine Decarboxy-Lyase | 5-hydroxykynurenine + proton => 5-Hydroxykynurenamine + Carbon dioxide | cytosol | 4.1.1.28 | A13I_RS14795 or WP_001005564.1 | -
Acetyl Coenzyme A C-Acetyltransferase | 2 Acetyl-CoA <=> Acetoacetyl-CoA + Coenzyme A | cytosol | 2.3.1.9 | (WP_000531978.1 or A13I_RS23245 or A13I_RS23810 or A13I_RS15315 or WP_016237607.1) or (WP_000786534.1 or A13I_RS15315 or WP_016237489.1 or A13I_RS23810 or A13I_RS21065 or A13I_RS23245) | -
anthranilate synthase | chorismate + L-glutamine => anthranilate + L-glutamate + proton + Pyruvate | cytosol | 4.1.3.27 | 1181732.3.4115_2_5.peg or 1181732.3.4116_1.peg | -
anthranilate phosphoribosyltransferase | anthranilate + 5-Phospho-alpha-D-ribose 1-diphosphate => Diphosphate + N-(5-Phospho-D-ribosyl)anthranilate | cytosol | 2.4.2.18 | 1181732.3.4115_2_5.peg | -
phosphoribosylanthranilate isomerase | N-(5-Phospho-D-ribosyl)anthranilate <=> 1-(2-Carboxyphenylamino)-1-deoxy-D-ribulose 5-phosphate | cytosol | 5.3.1.24 | 1181732.3.4114_9_6.peg | -
indole-3-glycerol-phosphate synthase | 1-(2-Carboxyphenylamino)-1-deoxy-D-ribulose 5-phosphate + proton => C-(3-Indolyl)-glycerol 3-phosphate + Carbon dioxide + Water | cytosol | 4.1.1.48 | 1181732.3.4114_9_6.peg | -
tryptophan synthase (indoleglycerol phosphate) | C-(3-Indolyl)-glycerol 3-phosphate + L-serine => Glyceraldehyde 3-phosphate + Water + L-tryptophan | cytosol | 4.2.1.20 | 1181732.3.4112_10.peg or 1181732.3.4113_11.peg | -
(1S,2R)-1-C-(indol-3-yl)glycerol 3-phosphate | C-(3-Indolyl)-glycerol 3-phosphate <=> Glyceraldehyde 3-phosphate + Indole | cytosol | 4.2.1.20 | (A13I_RS05075 and A13I_RS05080) or A13I_RS10290 | -
tryptophan synthase (indole) | Indole + L-serine => Water + L-tryptophan | cytosol | 4.2.1.122, 4.2.1.20 | (A13I_RS05075 and A13I_RS05080) or A13I_RS10290 | -
L-Tryptophan Decarboxy-Lyase | proton + L-tryptophan => Carbon dioxide + Tryptamine | cytosol | 4.1.1.28 | A13I_RS14795 or WP_001005564.1 | -
Tryptophan 2-monooxygenase | O2 + L-tryptophan => Carbon dioxide + Water + Indole-3-acetamide | cytosol | 1.13.12.3 | - | -
Tryptophanase (L-tryptophan) irreversible | Water + L-tryptophan => Indole + Ammonium + Pyruvate | cytosol | - | - | -
anthranilate synthase 2 | chorismate + Ammonium => anthranilate + Water + proton + Pyruvate | cytosol | 4.1.3.27 | (A13I_RS05065 and A13I_RS05060) or (WP_000052208.1 or A13I_RS10435) | -
5-(2-Formylethyl)-4,6-dihydroxypicolinate: NADP+ Oxidoreductase | 5-(beta-Formylethyl)-4,6-dihydroxypicolinate + Water + Nicotinamide adenine dinucleotide phosphate <=> 5-(beta-Carboxyethyl)-4,6-dihydroxypicolinate + 2 proton + Nicotinamide adenine dinucleotide phosphate - reduced | cytosol | - | A13I_RS17380 or WP_000799949.1 or WP_001289165.1 | -
5-(2-Formylethyl)-4,6-dihydroxypicolinate: NAD+ Oxidoreductase | 5-(beta-Formylethyl)-4,6-dihydroxypicolinate + Water + Nicotinamide adenine dinucleotide <=> 5-(beta-Carboxyethyl)-4,6-dihydroxypicolinate + 2 proton + Nicotinamide adenine dinucleotide - reduced | cytosol | - | A13I_RS17380 or WP_001289165.1 or WP_000799949.1 | -
Catalase | 2 3-hydroxyanthranilate + 4 O2 => Cinnavalininate + 2 Hydrogen peroxide + 4 proton + 2 superoxide | cytosol | 1.11.1.6 | A13I_RS03020 or A13I_RS14860 | -
Picolinic Acid Decarboxylase | cis,cis-2-amino-3-(3-oxoprop-1-enyl)but-2-enedioate + proton => 2-aminomuconate 6-semialdehyde(1-) + Carbon dioxide | cytosol | 4.1.1.45 | WP_001309803.1 | -

Genes: A13I_RS14795, WP_001005564.1, WP_000531978.1, A13I_RS23245, A13I_RS23810, A13I_RS15315, WP_016237607.1, WP_000786534.1, WP_016237489.1, A13I_RS21065, 1181732.3.4115_2_5.peg, 1181732.3.4116_1.peg, A13I_RS05065, A13I_RS05060, WP_000052208.1, A13I_RS10435, A13I_RS17380, WP_000799949.1, WP_001289165.1, A13I_RS03020, A13I_RS14860, 1181732.3.4114_9_6.peg, WP_001309803.1, 1181732.3.4112_10.peg, 1181732.3.4113_11.peg, A13I_RS05075, A13I_RS05080, A13I_RS10290